pyrimidine deoxyribonucleotides biosynthesis from CTP in Akkermansia muciniphila
Subsystem of YL44 (AGStecher/OMM12-Resource), a genome-scale metabolic model of Akkermansia muciniphila. It holds 10 reactions and 8 genes.

- H2O + ATP → Phosphate + H+ + ADP in the cytosol. ATP phosphohydrolase (protein-secreting) (EC 7.1.2.2, 3.6.3.14), encoded by (QQR32639_1 and QQR34364_1) or QQR32313_1 or QQR33440_1 or QQR33443_1. KEGG R00086; MetaNetX MNXR96131.
- H+ + ATP + dUMP ⇌ ADP + dUDP in the cytosol. ATP:dUMP phosphotransferase (EC 2.7.4.12, 2.7.4.13, 2.7.4.9), encoded by QQR33974_1. KEGG R02098; MetaNetX MNXR105160.
- 5-10-Methylenetetrahydrofolate + dUMP → Dihydrofolate + dTMP in the cytosol. 5,10-Methylenetetrahydrofolate:dUMP C-methyltransferase (EC 2.1.1.45), encoded by QQR34100_1. KEGG R02101; MetaNetX MNXR104889.
- H+ + ATP + dTMP ⇌ ADP + dTDP in the cytosol. ATP:dTMP phosphotransferase (EC 2.7.4.12, 2.7.4.13, 2.7.4.9), encoded by QQR33974_1. KEGG R02094; MetaNetX MNXR97804.
- 5-10-Methylenetetrahydrofolate + dUMP + FMNH2 ⇌ H+ + FMN + Tetrahydrofolate + dTMP in the cytosol. TMDSf (EC 2.1.1.45), encoded by QQR34100_1.
- ADP + trdrd → H2O + dADP + trdox in the cytosol. 2'-Deoxyadenosine 5'-diphosphate:oxidized-thioredoxin 2'-oxidoreductase (EC 1.17.4.1), encoded by QQR34049_1. KEGG R02017; MetaNetX MNXR104060.
- H2O + trdox + 2'-Deoxyribonucleoside diphosphate ⇌ trdrd + Ribonucleoside diphosphate in the cytosol. 2'-Deoxyribonucleoside diphosphate:oxidized-thioredoxin 2'-oxidoreductase (EC 1.17.4.1), encoded by QQR34049_1. KEGG R04294; MetaNetX MNXR108790.
- GDP + trdrd → H2O + dGDP + trdox in the cytosol. 2'-Deoxyguanosine 5'-diphosphate:oxidized-thioredoxin 2'-oxidoreductase (EC 1.17.4.1), encoded by QQR34049_1. KEGG R02019; MetaNetX MNXR104062.
- UDP + trdrd → H2O + dUDP + trdox in the cytosol. 2'-Deoxyuridine 5'-diphosphate:oxidized-thioredoxin 2'-oxidoreductase (EC 1.17.4.1), encoded by QQR34049_1. KEGG R02018; MetaNetX MNXR104066.
- CDP + trdrd → H2O + dCDP + trdox in the cytosol. 2'-Deoxycytidine diphosphate:oxidized-thioredoxin 2'-oxidoreductase (EC 1.17.4.1), encoded by QQR34049_1. KEGG R02024; MetaNetX MNXR104064.

Genes: QQR32639_1, QQR34364_1, QQR32313_1, QQR33440_1, QQR33443_1, QQR33974_1, QQR34100_1, QQR34049_1